# Secondary Metabolites: Ubiquinol Biosynthesis (SMP0468742)

Organism: [Clostridium] innocuum 2959
Category: Metabolite Pathway / Metabolic
Propagated by homology from SMP0000997

## Summary
The biosynthesis of ubiquinol starts the interaction of 4-hydroxybenzoic acid interacting with an octaprenyl diphosphate. The former compound comes from the chorismate interacting with a chorismate lyase resulting in the release of a pyruvic acid and a 4-hydroxybenzoic acid. On the other hand, the latter compound, octaprenyl diphosphate is the result of a farnesyl pyrophosphate interacting with an isopentenyl pyrophosphate through an octaprenyl diphosphate synthase resulting in the release of a pyrophosphate and an octaprenyl diphosphate. The 4-hydroxybenzoic acid interacts with octaprenyl diphosphate through a 4-hydroxybenzoate octaprenyltransferase resulting in the release of a pyrophosphate and a 3-octaprenyl-4-hydroxybenzoate. The latter compound then interacts with a hydrogen ion through a 3-octaprenyl-4-hydroxybenzoate carboxy-lyase resulting in the release of a carbon dioxide and a 2-octaprenylphenol. The latter compound interacts with an oxygen molecule and a hydrogen ion through a NADPH driven 2-octaprenylphenol hydroxylase resulting in a NADP, a water molecule and a 2-octaprenyl-6-hydroxyphenol. The 2-octaprenyl-6-hydroxyphenol interacts with an S-adenosylmethionine through a bifunctional 3-demethylubiquinone-8 3-O-methyltransferase and 2-octaprenyl-6-hydroxyphenol methylase resulting in the release of a hydrogen ion, an s-adenosylhomocysteine and a 2-methoxy-6-(all-trans-octaprenyl)phenol. The latter compound then interacts with an oxygen molecule and a hydrogen ion through a NADPH driven 2-octaprenyl-6-methoxyphenol hydroxylase resulting in a NADP, a water molecule and a 2-methoxy-6-all trans-octaprenyl-2-methoxy-1,4-benzoquinol. The latter compound interacts with a S-adenosylmethionine through a bifunctional 2-octaprenyl-6-methoxy-1,4-benzoquinone methylase and S-adenosylmethionine:2-DMK methyltransferase resulting in a s-adenosylhomocysteine, a hydrogen ion and a 6-methoxy-3-methyl-2-all-trans-octaprenyl-1,4-benzoquinol. The 6-methoxy-3-methyl-2-all-trans-octaprenyl-1,4-benzoquinol. interacts with a reduced acceptor, an oxygen molecule through a 2-octaprenyl-3-methyl-6-methoxy-1,4-benzoquinone hydroxylase resulting in the release of a water molecule, an oxidized electron acceptor and a 3-demethylubiquinol-8. The latter compound then interacts with a S-adenosylmethionine through a bifunctional 3-demethylubiquinone-8 3-O-methyltransferase and 2-octaprenyl-6-hydroxyphenol methylase resulting in a hydrogen ion, a S-adenosylhomocysteine and a ubiquinol 8.